One subsystem of KBase model GCF_000145615.1, a genome-scale metabolic model of Thermoanaerobacterium thermosaccharolyticum DSM 571: 3 reactions and 2 genes.
The model file names no subsystems; reactions are grouped by the subsystem or pathway that their identifiers have in BiGG, VMH, KEGG or MetaCyc, so a group may be only a fragment of its pathway.

reaction | equation | compartment | EC | gene rule | PMID
L-lactate reversible transport via proton symport | H+ [extracellular space] + L-Lactate [extracellular space] ⇌ H+ [cytosol] + L-Lactate [cytosol] | several | - | TTHE_RS08280 | -
phosphate transport in/out via three Na+ symporter | Phosphate [extracellular space] + 3 Na+ [extracellular space] ⇌ Phosphate [cytosol] + 3 Na+ [cytosol] | several | 2.A.58.-.- | TTHE_RS02900 | -
calcium transport in/out via proton antiporter | Ca2+ [extracellular space] + H+ [cytosol] → Ca2+ [cytosol] + H+ [extracellular space] | several | 2.A.19.-.- | - | -

Subsystem: Transport, extracellular